Tryptophan metabolism in Homo sapiens
Subsystem of Empty model structure (qLSLab/integrate), a genome-scale metabolic model of Homo sapiens. It holds 13 reactions and 9 genes.
The model file names no subsystems; reactions are grouped by the subsystem or pathway that their identifiers have in BiGG, VMH, KEGG or MetaCyc, so a group may be only a fragment of its pathway.

reaction | equation | compartment | EC | gene rule | PMID
3-Hydroxybutanoyl-CoA:NAD+ oxidoreductase, mitochondria | 3hydroxybutanoylCoAm + NADm => acetoAcCoAm + Hm + NADHm | mitochondrium | 1.1.1.35 | - | -
mACAT_backward | acetoAcCoAm + CoAm => 2 acetylCoAm | mitochondrium | 2.3.1.9 | ACAT1 or (HADHA and HADHB) | -
Glutaryl-CoA dehydrogenase (mitochondria) | FADm + glutarylCoAm + Hm => crotonylCoAm + CO2m + FADH2m | mitochondrium | 1.3.8.6, 1.3.99.7 | GCDH | -
L Tryptophanoxygen 2 3 oxidoreductase  decyclizing | O2c + tryptophanc => NformylLkynureninec | cytosol | 1.13.11.11, 1.13.11.52 | - | -
N Formyl L kynurenine amidohydrolase | NformylLkynureninec + H2Oc => Lkynureninec + formatec + Hc | cytosol | 3.5.1.9 | - | -
Kynureninase | Lkynureninec + H2Oc => alaninec + anthc + Hc | cytosol | 3.7.1.3 | KYNU | -
Kynurenine 3 monooxygenase | Lkynureninec + Hc + NADPHc + O2c => H2Oc + 3hydroxyLkynureninec + NADPc | cytosol | 1.14.13.9 | KMO | -
3 Hydroxy L kynurenine hydrolase | H2Oc + 3hydroxyLkynureninec => 3hydroxyanthranilatec + alaninec | cytosol | 3.7.1.3 | KYNU | -
3 hydroxyanthranilate 3 4 dioxygenase | 3hydroxyanthranilatec + O2c => cmusac + Hc | cytosol | 1.13.11.6 | HAAO | -
Picolinic acid decarboxylase | cmusac + Hc => 2aminomuconate6semialdehydec + CO2c | cytosol | 4.1.1.45 | ACMSD | - Closed in the default model.
AM6SADH | 2aminomuconate6semialdehydec + H2Oc + NADc => 2aminomuconatec + 2 Hc + NADHc | cytosol | 1.2.1.32 | - | -
2-aminomuconate reductase | 2aminomuconatec + H2Oc + Hc + NADPHc => 2oxoadipatec + NADPc + NH3c | cytosol | 1.5.1.- | - | -
Transport2Oxoadp | 2oxoadipatec [cytosol] + AKGm [mitochondrium] => 2oxoadipatem [mitochondrium] + AKGc [cytosol] | several | - | SLC25A21 | -

Genes: GCDH, KYNU, KMO, HAAO, ACMSD, SLC25A21, ACAT1, HADHA, HADHB